Pyrimidine catabolism in Clostridium bolteae 90A9
Subsystem of AGORA2 Clostridium bolteae 90A9, a genome-scale metabolic model of Clostridium bolteae 90A9, version 2.01. It holds 17 reactions and 14 genes.

1. dCMP deaminase irreversible
   dCMP + H2O + H+ → dUMP + Ammonium  (cytosol)
   Genes: HMPREF1085_RS17665 [WP_002566702.1] or HMPREF1085_RS17665

2. 5-Nucleotidase (dUMP), EC 3.1.3.5, 3.1.3.89
   dUMP + H2O → Deoxyuridine + phosphate  (cytosol)
   Genes: HMPREF1085_RS20630

3. dCTP aminohydrolase (dUMP-forming)
   dCTP + 2 H2O → dUMP + Ammonium + Diphosphate  (cytosol)
   Genes: cdd [WP_002564727.1] or cdd [HMPREF1085_RS08480]

4. Dihydropyrimidinase (5, 6-Dihydrouracil), EC 3.5.2.2
   5,6-dihydrouracil + H2O → N-carbamoyl-beta-alaninate + H+  (cytosol)
   Genes: hydA [HMPREF1085_RS10270] or hydA [HMPREF1085_RS11195] or hydA [WP_002575335.1] or hydA [WP_002575481.1] or hydA [HMPREF1085_RS09240] or hydA [WP_002575153.1]

5. DUTP Diphosphatase, EC 3.6.1.-, 3.6.1.23, 3.6.1.9
   dUTP + H2O → dUMP + H+ + Diphosphate  (cytosol)
   Genes: HMPREF1085_RS28945 or (HMPREF1085_RS12720 or bcrD [HMPREF1085_RS16275] or bcrD [WP_002576322.1] or HMPREF1085_RS12720 [WP_002572133.1])

6. 5-Nucleotidase (dCMP), EC 3.1.3.5, 3.1.3.89
   dCMP + H2O → Deoxycytidine + phosphate  (cytosol)
   Genes: HMPREF1085_RS20630

7. Deoxycytidine Deaminase, EC 3.5.4.5
   Deoxycytidine + H2O + H+ → Deoxyuridine + Ammonium  (cytosol)
   Genes: (cdd [HMPREF1085_RS08480] or cdd [WP_002564727.1]) or (HMPREF1085_RS13800 or HMPREF1085_RS13805 [WP_002575915.1])

8. 5-Nucleotidase (CMP), EC 3.1.3.5, 3.1.3.91
   CMP + H2O → Cytidine + phosphate  (cytosol)
   Genes: HMPREF1085_RS20630

9. Cytidine Deaminase, EC 3.5.4.5
   Cytidine + H2O + H+ → Ammonium + Uridine  (cytosol)
   Genes: (cdd [WP_002564727.1] or cdd [HMPREF1085_RS08480]) or (HMPREF1085_RS13800 or HMPREF1085_RS13805 [WP_002575915.1])

10. Pyrimidine-Nucleoside Phosphorylase (Uracil), EC 2.4.2.2, 2.4.2.3
   phosphate + Uridine ⇌ alpha-D-Ribose 1-phosphate + uracil  (cytosol)
   Genes: (HMPREF1085_RS08475 [WP_002575021.1] or HMPREF1085_RS08475) or (udp [HMPREF1085_RS26870] or udp [WP_002567762.1])

11. pyrimidine nucleoside phosphorylase cytosine, EC 2.4.2.2
   cytosine + alpha-D-Ribose 1-phosphate ⇌ Cytidine + phosphate  (cytosol)
   Genes: HMPREF1085_RS08475 or HMPREF1085_RS08475 [WP_002575021.1]

12. 5-Nucleotidase (dTMP), EC 3.1.3.35, 3.1.3.5, 3.1.3.89
   dTMP + H2O → phosphate + Thymidine  (cytosol)
   Genes: HMPREF1085_RS20630

13. P1,P4-Bis(5-nucleosyl)-tetraphosphate nucleotidohydrolase, EC 3.6.1.17
   H2O + P1,P4-Bis(5-uridyl) tetraphosphate; UppppU ⇌ 2 H+ + UMP + UTP  (cytosol)
   Genes: HMPREF1085_RS00150 or HMPREF1085_RS21965

14. 5-Nucleotidase (UMP), EC 3.1.3.5
   H2O + UMP → phosphate + Uridine  (cytosol)
   Genes: HMPREF1085_RS20630

15. 5, 6-Dihydrouracil:NAD+ Oxidoreductase, EC 1.3.1.1
   5,6-dihydrouracil + NAD+ → H+ + NADH + uracil  (cytosol)
   Genes: HMPREF1085_RS08210 or HMPREF1085_RS08210 [WP_002574978.1]

16. 5, 6-Dihydrothymine:NAD+ Oxidoreductase, EC 1.3.1.1
   H+ + NADH + Thymine → 5,6-dihydrothymine + NAD+  (cytosol)
   Genes: HMPREF1085_RS08210 or HMPREF1085_RS08210 [WP_002574978.1]

17. Dihydropyrimidinase (Dihydrothymine), EC 3.5.2.2
   5,6-dihydrothymine + H2O → 3-Ureidoisobutyrate + H+  (cytosol)
   Genes: hydA [WP_002575153.1] or hydA [WP_002575481.1] or hydA [HMPREF1085_RS09240] or hydA [WP_002575335.1] or hydA [HMPREF1085_RS10270] or hydA [HMPREF1085_RS11195]

Genes: cdd, HMPREF1085_RS13800, HMPREF1085_RS13805, HMPREF1085_RS17665, hydA, HMPREF1085_RS28945, HMPREF1085_RS12720, bcrD, HMPREF1085_RS20630, HMPREF1085_RS08475, udp, HMPREF1085_RS00150, HMPREF1085_RS21965, HMPREF1085_RS08210